AGORA2 Enterococcus faecalis B939: Cell wall biosynthesis
Organism: Enterococcus faecalis B939
64 reactions and 29 genes.

1. CDP-glycerol polyglycerophosphate glycerophosphotransferase
   N-Acetyl-beta-D-mannosaminyl-1,4-N-acetyl-D- glucosaminyldiphosphoundecaprenol + 45 CDPglycerol <-> 45 CMP + 45 proton + Prenol-45n teichoic acid  (cytosol)
   Genes: SC3_RS11435 and SC3_RS17525
   MetaNetX MNXR28650

2. D-alanine-polyphosphoribitol ligase
   45 D-alanine + 45 ATP + Prenol-45n teichoic acid -> 45 AMP + 45 Water + 45 Diphosphate + Prenol-45n teichoic acid-alanine substituted  (cytosol)
   Genes: SC3_RS18780 and SC3_RS18765 and SC3_RS18770 and SC3_RS18775
   MetaNetX MNXR28649

3. Teichoic acid D-alanine substituted export
   Peptidoglycan polymer (n-1 subunits) + Prenol-45n teichoic acid-alanine substituted <-> glycerol teichoic acid (n=45), linked, D-ala substituted + Undecaprenyl phosphate  (cytosol)
   Genes: (SC3_RS16305 or SC3_RS17490) and (SC3_RS17485 or SC3_RS16310)
   MetaNetX MNXR28654

4. UDP-N-acetylglucosamine:undecaprenylphosphate N-acetylglucosamine -1-phosphate transferase, EC 2.7.8.33
   UDP-N-acetyl-alpha-D-glucosamine(2-) + Undecaprenyl phosphate -> UMP + Undecaprenyl diphospho N-acetyl-glucosamine  (cytosol)
   Genes: SC3_RS16370
   MetaNetX MNXR81467

5. Minor teichoic acid synthesis (n=30)
   Water + 30 UDP-N-acetyl-D-galactosamine(2-) + 30 UDPglucose <-> minor teichoic acid (acetylgalactosamine glucose phosphate, n=30) + 30 UDP + 30 UMP  (cytosol)
   MetaNetX MNXR84311

6. phospho-N-acetylmuramoyl-pentapeptide-transferase (gamma-glutamate), EC 2.7.8.13
   UDP-N-acetylmuramoyl-L-alanyl-gamma-D-glutamyl-L-lysyl-D-alanyl-D-alanine + Undecaprenyl phosphate -> Undecaprenyl-diphospho-N-acetylmuramoyl-L-alanyl-gamma-D-glutamyl-L-lysyl-D-alanyl-D-alanine + UMP  (cytosol)
   Genes: SC3_RS10470
   MetaNetX MNXR55822

7. UDP-N-acetylglucosamine-N-acetylmuramyl-(pentapeptide)pyrophosphoryl-undecaprenol N-acetylglucosamine transferase, EC 2.4.1.227
   Undecaprenyl-diphospho-N-acetylmuramoyl-L-alanyl-gamma-D-glutamyl-L-lysyl-D-alanyl-D-alanine + UDP-N-acetyl-alpha-D-glucosamine(2-) -> proton + Undecaprenyl-diphospho-N-acetylmuramoyl-(N-acetylglucosamine)-L-alanyl-gamma-D-glutamyl-L-lysyl-D-alanyl-D-alanine + UDP  (cytosol)
   Genes: SC3_RS10480
   MetaNetX MNXR55984

8. glutamine synthetase (uaaGgla), EC 6.3.1.2
   ATP + Ammonium + Undecaprenyl-diphospho-N-acetylmuramoyl-(N-acetylglucosamine)-L-alanyl-gamma-D-glutamyl-L-lysyl-D-alanyl-D-alanine -> ADP + proton + hydrogenphosphate + Undecaprenyl-diphospho-N-acetylmuramoyl-(N-acetylglucosamine)-L-alanyl-D-isoglutaminyl-L-lysyl-D-alanyl-D-alanine  (cytosol)
   Genes: SC3_RS16195
   MetaNetX MNXR83020

9. phospho-N-acetylmuramoyl-pentapeptide-transferase (meso-2,6-diaminopimelate), EC 2.7.8.13
   Undecaprenyl phosphate + UDP-N-acetylmuramoyl-L-alanyl-D-glutamyl-meso-2,6-diaminopimeloyl-D-alanyl-D-alanine -> Undecaprenyl-diphospho-N-acetylmuramoyl-L-alanyl-D-glutamyl-meso-2,6-diaminopimeloyl-D-alanyl-D-alanine + UMP  (cytosol)
   Genes: SC3_RS10470
   MetaNetX MNXR4101

10. UDP-N-acetylglucosamine-N-acetylmuramyl-(pentapeptide)pyrophosphoryl-undecaprenol N-acetylglucosamine transferase, EC 2.4.1.227
   UDP-N-acetyl-alpha-D-glucosamine(2-) + Undecaprenyl-diphospho-N-acetylmuramoyl-L-alanyl-D-glutamyl-meso-2,6-diaminopimeloyl-D-alanyl-D-alanine -> proton + Undecaprenyl-diphospho-N-acetylmuramoyl-(N-acetylglucosamine)-L-ala-D-glu-meso-2,6-diaminopimeloyl-D-ala-D-ala + UDP  (cytosol)
   Genes: SC3_RS10480
   MetaNetX MNXR55985

11. glutamine synthetase (uaagmda), EC 6.3.1.2
   ATP + Ammonium + Undecaprenyl-diphospho-N-acetylmuramoyl-(N-acetylglucosamine)-L-ala-D-glu-meso-2,6-diaminopimeloyl-D-ala-D-ala -> ADP + proton + hydrogenphosphate + Undecaprenyl-diphospho-N-acetylmuramoyl-(N-acetylglucosamine)-L-alanyl-D-glutaminyl-meso-2,6-diaminopimeloyl-D-alanyl-D-alanine  (cytosol)
   Genes: SC3_RS16195
   MetaNetX MNXR83021

12. Peptidoglycan subunit synthesis
   Peptidoglycan polymer (n-1 subunits) + proton + Undecaprenyl-diphospho-N-acetylmuramoyl-(N-acetylglucosamine)-L-ala-D-glu-meso-2,6-diaminopimeloyl-D-ala-D-ala -> Peptidoglycan polymer (n subunits) + Carbon dioxide + Undecaprenyl diphosphate  (cytosol)
   Genes: SC3_RS11315 or SC3_RS09005 or SC3_RS14165
   MetaNetX MNXR67415

13. undecaprenyl-diphosphatase, EC 3.6.1.27
   Water + Undecaprenyl diphosphate -> proton + hydrogenphosphate + Undecaprenyl phosphate  (cytosol)
   Genes: SC3_RS17270
   MetaNetX MNXR55989

14. Teichoic acid glucose substituted export
   Peptidoglycan polymer (n-1 subunits) + Prenol-45n teichoic acid-glucose substituted <-> glycerol teichoic acid (n=45), linked, glucose substituted + Undecaprenyl phosphate  (cytosol)
   Genes: (SC3_RS16310 or SC3_RS17485) and (SC3_RS16305 or SC3_RS17490)
   MetaNetX MNXR28653

15. Teichoic acid unsubstituted export
   Peptidoglycan polymer (n-1 subunits) + Prenol-45n teichoic acid <-> glycerol teichoic acid (n=45), linked, unsubstituted + Undecaprenyl phosphate  (cytosol)
   Genes: (SC3_RS16310 or SC3_RS17485) and (SC3_RS16305 or SC3_RS17490)
   MetaNetX MNXR28652

16. Polyglycerol-phosphate alpha-glucosyltransferase
   Prenol-45n teichoic acid + 45 UDPglucose <-> 45 proton + Prenol-45n teichoic acid-glucose substituted + 45 UDP  (cytosol)
   MetaNetX MNXR80491

17. Ethanolamine ammonia-lyase, EC 4.3.1.7
   Ethanolamine -> Acetaldehyde + Ammonium  (cytosol)
   Genes: SC3_RS13640 or SC3_RS13635
   Rhea 15316; KEGG R00749; MetaNetX MNXR97968

18. glucosamine-1-phosphate N-acetyltransferase, EC 2.3.1.157
   Acetyl-CoA + D-Glucosamine 1-phosphate -> N-Acetyl-D-glucosamine 1-phosphate + Coenzyme A + proton  (cytosol)
   Genes: 1157367.3.101_5_4.peg
   MetaNetX MNXR2417

19. glutamine synthetase (uaaAgld), EC 6.3.1.2
   ATP + Ammonium + Undecaprenyl-diphospho-N-acetylmuramoyl-(N-acetylglucosamine)-L-alanyl-D-glutamyl-L-lysyl-D-alanyl-D-alanine -> ADP + proton + hydrogenphosphate + Undecaprenyl-diphospho-N-acetylmuramoyl-(N-acetylglucosamine)-L-alanyl-D-glutaminyl-L-lysyl-D-alanyl-D-alanine  (cytosol)
   Genes: SC3_RS16195
   MetaNetX MNXR83019

20. Hexadecanoyl(palmitoyl)-glycerol-3-phosphate O-acyltransferase
   Glycerol 3-phosphate + fa6coa,Iso-C16:0 CoA Isohexadecanoyl-CoA <-> 1-hexadecanoyl-sn-glycerol 3-phosphate + Coenzyme A  (cytosol)
   Genes: SC3_RS13695 and SC3_RS06165
   MetaNetX MNXR80496

21. isoheptadecanoyl-UDP-glucosyltransferase (monoglucosyl)
   1,2-Diisoheptadecanoyl-sn-glycerol + UDPglucose <-> proton + Monoglucosyl-1,2 diisoheptadecanoylglycerol + UDP  (cytosol)
   MetaNetX MNXR80528

22. isoheptadecanoyl-UDP-glucosyltransferase (diglucosyl)
   Monoglucosyl-1,2 diisoheptadecanoylglycerol + UDPglucose <-> Diglucosyl-1,2 diisoheptadecanoylglycerol + proton + UDP  (cytosol)
   MetaNetX MNXR80519

23. isoheptadecanoyl-lipoteichoic acid synthesis (n=24), linked, unsubstituted, EC 2.7.8.12
   24 CDPglycerol + Diglucosyl-1,2 diisoheptadecanoylglycerol <-> 24 CMP + 24 proton + Isoheptadecanoyllipoteichoic acid (n=24), linked, unsubstituted  (cytosol)
   Genes: SC3_RS17525
   MetaNetX MNXR28749

24. Isoheptadecanoyl-lipoteichoic acid synthesis n=24 linked glucose substituted
   Isoheptadecanoyllipoteichoic acid (n=24), linked, unsubstituted + 24 UDPglucose <-> 24 proton + Isoheptadecanoyllipoteichoic acid (n=24), linked, glucose substituted + 24 UDP  (cytosol)
   MetaNetX MNXR80537

25. Isoheptadecanoyl-lipoteichoic acid synthesis n=24 unlinked D-alanine substituted
   24 D-alanine + 24 ATP + Isoheptadecanoyllipoteichoic acid (n=24), linked, unsubstituted -> 24 AMP + 24 Water + Isoheptadecanoyllipoteichoic acid (n=24), linked, D-alanine substituted + 24 Diphosphate  (cytosol)
   Genes: SC3_RS18765
   MetaNetX MNXR28776

26. isoheptadecanoyl-lipoteichoic acid synthesis (n=24), linked, N-acetylglucosamine substituted, EC 2.7.8.-
   Isoheptadecanoyllipoteichoic acid (n=24), linked, unsubstituted + 24 UDP-N-acetyl-alpha-D-glucosamine(2-) <-> 24 proton + Isoheptadecanoyllipoteichoic acid (n=24), linked, N-acetyl-D-glucosamine + 24 UDP  (cytosol)
   Genes: SC3_RS16370
   MetaNetX MNXR67457

27. phosphoglucosamine mutase, EC 5.4.2.10
   D-Glucosamine 1-phosphate <-> D-Glucosamine 6-phosphate  (cytosol)
   Genes: 1157367.3.2054_3.peg
   MetaNetX MNXR4183

28. Stearoyl-glycerol-3-phosphate O-acyltransferase
   Glycerol 3-phosphate + Stearoyl-CoA (n-C18:0CoA) -> 1-octadecanoyl-sn-glycerol 3-phosphate + Coenzyme A  (cytosol)
   Genes: SC3_RS13695 and SC3_RS06165
   MetaNetX MNXR92341

29. Stearoyl-UDP-glucosyltransferase monoglucosyl
   1,2-Diacyl-sn-glycerol (dioctadecanoyl, n-C18:0) + UDPglucose -> proton + Monoglucosyl-1,2 distearoylglycerol + UDP  (cytosol)
   MetaNetX MNXR94335

30. Stearoyl-UDP-glucosyltransferase diglucosyl
   Monoglucosyl-1,2 distearoylglycerol + UDPglucose -> Diglucosyl-1,2 distearoylglycerol + proton + UDP  (cytosol)
   MetaNetX MNXR80518

31. stearoyl-lipoteichoic acid synthesis (n=24), linked, unsubstituted, EC 2.7.8.12
   24 CDPglycerol + Diglucosyl-1,2 distearoylglycerol <-> 24 CMP + 24 proton + Stearoyllipoteichoic acid (n=24), linked, unsubstituted  (cytosol)
   Genes: SC3_RS17525
   MetaNetX MNXR28748

32. Stearoyl-lipoteichoic acsd synthesis n=24 linked glucose substituted
   Stearoyllipoteichoic acid (n=24), linked, unsubstituted + 24 UDPglucose <-> 24 proton + Stearoyllipoteichoic acid (n=24), linked, glucose substituted + 24 UDP  (cytosol)
   MetaNetX MNXR80536

33. Stearoyl-lipoteichoic acid synthesis n=24 unlinked D-alanine substituted
   24 D-alanine + 24 ATP + Stearoyllipoteichoic acid (n=24), linked, unsubstituted -> 24 AMP + 24 Water + 24 Diphosphate + Stearoyllipoteichoic acid (n=24), linked, D-alanine substituted  (cytosol)
   Genes: SC3_RS18765
   MetaNetX MNXR28775

34. stearoyl-lipoteichoic acid synthesis (n=24), linked, N-acetylglucosamine substituted, EC 2.7.8.-
   Stearoyllipoteichoic acid (n=24), linked, unsubstituted + 24 UDP-N-acetyl-alpha-D-glucosamine(2-) <-> 24 proton + Stearoyllipoteichoic acid (n=24), linked, N-acetyl-D-glucosamine + 24 UDP  (cytosol)
   Genes: SC3_RS16370
   MetaNetX MNXR67456

35. Tetradecanoyl-CoA(myristoyl)-glycerol-3-phosphate O-acyltransferase
   Glycerol 3-phosphate + Tetradecanoyl-CoA (n-C14:0CoA) <-> 1-tetradecanoyl-sn-glycerol 3-phosphate + Coenzyme A  (cytosol)
   Genes: SC3_RS13695 and SC3_RS06165
   MetaNetX MNXR28660

36. DTDP-4-Dehydrorhamnose 3, 5-Epimerase, EC 5.1.3.13
   dTDP-4-dehydro-6-deoxy-alpha-D-glucose(2-) -> dTDP-4-dehydro-6-deoxy-L-mannose(2-)  (cytosol)
   Genes: SC3_RS16345
   MetaNetX MNXR74752

37. myristoyl-lipoteichoic acid synthesis (n=24), linked, unsubstituted, EC 2.7.8.12
   24 CDPglycerol + Diglucosyl-1,2 dimyristoylglycerol <-> 24 CMP + 24 proton + Myristoyllipoteichoic acid (n=24), linked, unsubstituted  (cytosol)
   Genes: SC3_RS17525
   MetaNetX MNXR28747

38. Myristoyl-lipoteichoic acid synthesis n=24 unlinked D-alanine substituted
   24 D-alanine + 24 ATP + Myristoyllipoteichoic acid (n=24), linked, unsubstituted -> 24 AMP + 24 Water + Myristoyllipoteichoic acid (n=24), linked, D-alanine substituted + 24 Diphosphate  (cytosol)
   Genes: SC3_RS18765
   MetaNetX MNXR94336

39. myristoyl-lipoteichoic acid synthesis (n=24), linked, N-acetylglucosamine substituted, EC 2.7.8.-
   Myristoyllipoteichoic acid (n=24), linked, unsubstituted + 24 UDP-N-acetyl-alpha-D-glucosamine(2-) <-> 24 proton + Myristoyllipoteichoic acid (n=24), linked, N-acetyl-D-glucosamine + 24 UDP  (cytosol)
   Genes: SC3_RS16370
   MetaNetX MNXR67455

40. palmitoyl-lipoteichoic acid synthesis (n=24), linked, unsubstituted, EC 2.7.8.12
   24 CDPglycerol + Diglucosyl-1,2 dipalmitoylglycerol <-> 24 CMP + 24 proton + Palmitoyllipoteichoic acid (n=24), linked, unsubstituted  (cytosol)
   Genes: SC3_RS17525
   MetaNetX MNXR28746

41. Palmitoyl-lipoteichoic acid synthesis n=24 unlinked D-alanine substituted
   24 D-alanine + 24 ATP + Palmitoyllipoteichoic acid (n=24), linked, unsubstituted -> 24 AMP + 24 Water + Palmitoyllipoteichoic acid (n=24), linked, D-alanine substituted + 24 Diphosphate  (cytosol)
   Genes: SC3_RS18765
   MetaNetX MNXR28773

42. palmitoyl-lipoteichoic acid synthesis (n=24), linked, N-acetylglucosamine substituted, EC 2.7.8.-
   Palmitoyllipoteichoic acid (n=24), linked, unsubstituted + 24 UDP-N-acetyl-alpha-D-glucosamine(2-) <-> 24 proton + Palmitoyllipoteichoic acid (n=24), linked, N-acetyl-D-glucosamine + 24 UDP  (cytosol)
   Genes: SC3_RS16370
   MetaNetX MNXR67454

43. anteisopentadecanoyl-lipoteichoic acid synthesis (n=24), linked, unsubstituted, EC 2.7.8.12
   24 CDPglycerol + Diglucosyl-1,2 dianteisopentadecanoylglycerol <-> Anteisopentadecanoyllipoteichoic acid (n=24), linked, unsubstituted + 24 CMP + 24 proton  (cytosol)
   Genes: SC3_RS17525
   MetaNetX MNXR28753

44. Anteisopentadecanoyl-lipoteichoic acid synthesis n=24 unlinked D-alanine substituted
   Anteisopentadecanoyllipoteichoic acid (n=24), linked, unsubstituted + 24 D-alanine + 24 ATP -> Anteisopentadecanoyllipoteichoic acid (n=24), linked, D-alanine substituted + 24 AMP + 24 Water + 24 Diphosphate  (cytosol)
   Genes: SC3_RS18765
   MetaNetX MNXR80543

45. anteisopentadecanoyl-lipoteichoic acid synthesis (n=24), linked, N-acetylglucosamine substituted, EC 2.7.8.-
   Anteisopentadecanoyllipoteichoic acid (n=24), linked, unsubstituted + 24 UDP-N-acetyl-alpha-D-glucosamine(2-) <-> Anteisopentadecanoyllipoteichoic acid (n=24), linked, N-acetyl-D-glucosamine + 24 proton + 24 UDP  (cytosol)
   Genes: SC3_RS16370
   MetaNetX MNXR67461

46. anteisoheptadecanoyl-lipoteichoic acid synthesis (n=24), linked, unsubstituted, EC 2.7.8.12
   24 CDPglycerol + Diglucosyl-1,2 dianteisoheptadecanoylglycerol <-> Anteisoheptadecanoyllipoteichoic acid (n=24), linked, unsubstituted + 24 CMP + 24 proton  (cytosol)
   Genes: SC3_RS17525
   MetaNetX MNXR28750

47. Anteisoheptadecanoyl-lipoteichoic acid synthesis n=24 linked glucose substituted
   Anteisoheptadecanoyllipoteichoic acid (n=24), linked, unsubstituted + 24 UDPglucose <-> Anteisoheptadecanoyllipoteichoic acid (n=24), linked, glucose substituted + 24 proton + 24 UDP  (cytosol)
   MetaNetX MNXR80538

48. Anteisoheptadecanoyl-lipoteichoic acid synthesis n=24 unlinked D-alanine substituted
   Anteisoheptadecanoyllipoteichoic acid (n=24), linked, unsubstituted + 24 D-alanine + 24 ATP -> Anteisoheptadecanoyllipoteichoic acid (n=24), linked, D-alanine substituted + 24 AMP + 24 Water + 24 Diphosphate  (cytosol)
   Genes: SC3_RS18765
   MetaNetX MNXR28777

49. anteisoheptadecanoyl-lipoteichoic acid synthesis (n=24), linked, N-acetylglucosamine substituted, EC 2.7.8.-
   Anteisoheptadecanoyllipoteichoic acid (n=24), linked, unsubstituted + 24 UDP-N-acetyl-alpha-D-glucosamine(2-) <-> Anteisoheptadecanoyllipoteichoic acid (n=24), linked, N-acetyl-D-glucosamine + 24 proton + 24 UDP  (cytosol)
   Genes: SC3_RS16370
   MetaNetX MNXR67458

50. isotetradecanoyl-lipoteichoic acid synthesis (n=24), linked, unsubstituted, EC 2.7.8.12
   24 CDPglycerol + Diglucosyl-1,2 diisotetradecanoylglycerol <-> 24 CMP + 24 proton + Isotetradecanoyllipoteichoic acid (n=24), linked, unsubstituted  (cytosol)
   Genes: SC3_RS17525
   MetaNetX MNXR28751

51. Isotetradecanoyl-lipoteichoic acid synthesis n=24 unlinked D-alanine substituted
   24 D-alanine + 24 ATP + Isotetradecanoyllipoteichoic acid (n=24), linked, unsubstituted -> 24 AMP + 24 Water + Isotetradecanoyllipoteichoic acid (n=24), linked, D-alanine substituted + 24 Diphosphate  (cytosol)
   Genes: SC3_RS18765
   MetaNetX MNXR28778

52. isotetradecanoyl-lipoteichoic acid synthesis (n=24), linked, N-acetylglucosamine substituted, EC 2.7.8.-
   Isotetradecanoyllipoteichoic acid (n=24), linked, unsubstituted + 24 UDP-N-acetyl-alpha-D-glucosamine(2-) <-> 24 proton + Isotetradecanoyllipoteichoic acid (n=24), linked, N-acetyl-D-glucosamine + 24 UDP  (cytosol)
   Genes: SC3_RS16370
   MetaNetX MNXR67459

53. isopentadecanoyl-lipoteichoic acid synthesis (n=24), linked, unsubstituted, EC 2.7.8.12
   24 CDPglycerol + Diglucosyl-1,2 diisopentadecanoylglycerol <-> 24 CMP + 24 proton + Isopentadecanoyllipoteichoic acid (n=24), linked, unsubstituted  (cytosol)
   Genes: SC3_RS17525
   MetaNetX MNXR28752

54. Isopentadecanoyl-lipoteichoic acid synthesis n=24 unlinked D-alanine substituted
   24 D-alanine + 24 ATP + Isopentadecanoyllipoteichoic acid (n=24), linked, unsubstituted -> 24 AMP + 24 Water + Isopentadecanoyllipoteichoic acid (n=24), linked, D-alanine substituted + 24 Diphosphate  (cytosol)
   Genes: SC3_RS18765
   MetaNetX MNXR28779

55. isopentadecanoyl-lipoteichoic acid synthesis (n=24), linked, N-acetylglucosamine substituted, EC 2.7.8.-
   Isopentadecanoyllipoteichoic acid (n=24), linked, unsubstituted + 24 UDP-N-acetyl-alpha-D-glucosamine(2-) <-> 24 proton + Isopentadecanoyllipoteichoic acid (n=24), linked, N-acetyl-D-glucosamine + 24 UDP  (cytosol)
   Genes: SC3_RS16370
   MetaNetX MNXR67460

56. isohexadecanoyl-lipoteichoic acid synthesis (n=24), linked, unsubstituted, EC 2.7.8.12
   24 CDPglycerol + Diglucosyl-1,2 diisohexadecanoylglycerol <-> 24 CMP + 24 proton + Isohexadecanoyllipoteichoic acid (n=24), linked, unsubstituted  (cytosol)
   Genes: SC3_RS17525
   MetaNetX MNXR28754

57. Isohexadecanoyl-lipoteichoic acid synthesis n=24 unlinked D-alanine substituted
   24 D-alanine + 24 ATP + Isohexadecanoyllipoteichoic acid (n=24), linked, unsubstituted -> 24 AMP + 24 Water + Isohexadecanoyllipoteichoic acid (n=24), linked, D-alanine substituted + 24 Diphosphate  (cytosol)
   Genes: SC3_RS18765
   MetaNetX MNXR28781

58. isohexadecanoyl-lipoteichoic acid synthesis (n=24), linked, N-acetylglucosamine substituted, EC 2.7.8.-
   Isohexadecanoyllipoteichoic acid (n=24), linked, unsubstituted + 24 UDP-N-acetyl-alpha-D-glucosamine(2-) <-> 24 proton + Isohexadecanoyllipoteichoic acid (n=24), linked, N-acetyl-D-glucosamine + 24 UDP  (cytosol)
   Genes: SC3_RS16370
   MetaNetX MNXR67462

59. UDP-N-acetylenolpyruvoylglucosamine reductase, EC 1.1.1.158
   proton + Nicotinamide adenine dinucleotide phosphate - reduced + UDP-N-acetyl-3-O-(1-carboxyvinyl)-D-glucosamine -> Nicotinamide adenine dinucleotide phosphate + UDP-N-acetylmuramate  (cytosol)
   Genes: SC3_RS18710
   MetaNetX MNXR55988

60. UDP-N-acetylmuramoyl-L-alanine synthetase, EC 6.3.2.8
   L-alanine + ATP + UDP-N-acetylmuramate -> ADP + proton + hydrogenphosphate + UDP-N-acetylmuramoyl-L-alanine  (cytosol)
   Genes: SC3_RS14950
   MetaNetX MNXR55986

61. UDP-N-acetylmuramoyl-L-alanyl-D-glutamate synthetase, EC 6.3.2.9
   ATP + D-Glutamate + UDP-N-acetylmuramoyl-L-alanine -> ADP + proton + hydrogenphosphate + UDP-N-acetylmuramoyl-L-alanyl-D-glutamate  (cytosol)
   Genes: SC3_RS10475
   MetaNetX MNXR5205

62. UDP-N-acetylmuramoyl-L-alanyl-D-glutamyl-meso-2,6-diaminopimelate synthetase, EC 6.3.2.13
   meso-2,6-Diaminoheptanedioate + ATP + UDP-N-acetylmuramoyl-L-alanyl-D-glutamate -> ADP + proton + hydrogenphosphate + UDP-N-acetylmuramoyl-L-alanyl-D-gamma-glutamyl-meso-2,6-diaminopimelate  (cytosol)
   MetaNetX MNXR5186

63. UDP-N-acetylmuramoyl-L-alanyl-D-glutamyl-meso-2,6-diaminopimeloyl-D-alanyl-D-alanine synthetase, EC 6.3.2.15
   D-Alanyl-D-alanine + ATP + UDP-N-acetylmuramoyl-L-alanyl-D-gamma-glutamyl-meso-2,6-diaminopimelate -> ADP + proton + hydrogenphosphate + UDP-N-acetylmuramoyl-L-alanyl-D-glutamyl-meso-2,6-diaminopimeloyl-D-alanyl-D-alanine  (cytosol)
   MetaNetX MNXR5251

64. Undecaprenyl diphosphate synthase, EC 2.5.1.31
   Farnesyl diphosphate + 8 Isopentenyl diphosphate -> 8 Diphosphate + Undecaprenyl diphosphate  (cytosol)
   Genes: SC3_RS17535
   MetaNetX MNXR55990

Genes: SC3_RS16370, SC3_RS18780, SC3_RS18765, SC3_RS18770, SC3_RS18775, SC3_RS11435, SC3_RS17525, SC3_RS13640, SC3_RS13635, 1157367.3.101_5_4.peg, SC3_RS16195, SC3_RS13695, SC3_RS06165, SC3_RS10470, SC3_RS11315, SC3_RS09005, SC3_RS14165, 1157367.3.2054_3.peg, SC3_RS16345, SC3_RS16305, SC3_RS17490, SC3_RS17485, SC3_RS16310, SC3_RS10480, SC3_RS10475, SC3_RS14950, SC3_RS18710, SC3_RS17270, SC3_RS17535